One subsystem of AGORA2 Salmonella enterica subsp enterica serovar Enteritidis str 635290 58, a genome-scale metabolic model of Salmonella enterica subsp enterica serovar Enteritidis str 635290 58, version 2.01: 5 reactions and 6 genes.

reaction | equation | compartment | EC | gene rule | PMID
Carnityl-CoA dehydratse | L-Carnitinyl-CoA <-> crotonobetainyl-CoA + H2O | cytosol | 4.2.1.149 | SEEE9058_RS33745 | -
2,3-dihydroxybenzoate adenylate synthase | 2,3-Dihydroxybenzoate + ATP + H+ -> (2,3-Dihydroxybenzoyl)adenylate + Diphosphate | cytosol | 2.7.7.58 | SEEE9058_RS45275 | -
NADPH protein-disulfide oxidoreductase | NADP+ + Protein dithiol <-> H+ + NADPH + Protein disulfide | cytosol | - | SEEE9058_RS31680 | -
Tricarballylate oxidase | Ubiquinone-8 + Tricarballylate -> cis-Aconitate + Ubiquinol-8 | cytosol | - | SEEE9058_RS33335 and SEEE9058_RS33330 | -
Peptide-methionine thioredoxin-disulfide S-oxidoreductase | H2O + Peptide-L-methionine + Oxidized thioredoxin <-> Peptide-L-methionine (R)-S-oxide + Reduced thioredoxin | cytosol | - | SEEE9058_RS27570 | -

Genes: SEEE9058_RS33745, SEEE9058_RS45275, SEEE9058_RS31680, SEEE9058_RS33335, SEEE9058_RS33330, SEEE9058_RS27570

Subsystem: Others